One subsystem of Path2Models BMID000000140348, a genome-scale metabolic model of Rickettsia bellii (strain OSU 85-389): 3 reactions and 4 genes.
The model assigns no subsystems; reactions are grouped by the KEGG pathway of their KEGG reaction, so a group may be only a fragment of its pathway. Arrows are two-way because the pipeline did not curate directions.

- (R)-3-hydroxybutanoate + NAD(+) <=> H(+) + NADH(2-) + acetoacetate in the intracellular. (R)-3-Hydroxybutanoate:NAD+ oxidoreductase (EC 1.1.1.30), encoded by A1I_07695. KEGG R01361.
- acetoacetate + succinyl-CoA(5-) <=> acetoacetyl-CoA(4-) + succinate(2-) in the intracellular. succinyl-CoA:acetoacetate CoA-transferase (EC 2.8.3.5), encoded by A1I_03605 or A1I_03610. KEGG R00410.
- CoA + acetoacetyl-CoA(4-) <=> 2 acetyl-CoA(4-) in the intracellular. Acetyl-CoA:acetyl-CoA C-acetyltransferase (EC 2.3.1.16, 2.3.1.9), encoded by A1I_07215. KEGG R00238.

Genes: A1I_07215, A1I_07695, A1I_03605, A1I_03610

Subsystem: Synthesis and degradation of ketone bodies